Pyruvate metabolism - Helicobacter pylori UM037
KEGG pathway hpyi00620
Organism: Helicobacter pylori UM037 (Prokaryotes > Bacteria > Campylobacterota > Helicobacter)
Projected from a reference pathway through KEGG orthologs, so not all of it need apply to this organism.
Class: Metabolism > Carbohydrate metabolism

Reactions
- Pyruvate <=> Acetyl-CoA. 2 Reduced ferredoxin + Acetyl-CoA + CO2 + 2 H+ <=> 2 Oxidized ferredoxin + Pyruvate + CoA (R01196, EC 1.2.7.1, 1.2.7.11). Catalysed by pyruvate ferredoxin oxidoreductase alpha subunit: K750_07150; pyruvate ferredoxin oxidoreductase beta subunit: K750_07155; pyruvate ferredoxin oxidoreductase delta subunit: porD (K750_07145); pyruvate ferredoxin oxidoreductase gamma subunit: porC (K750_07140); 2-oxoglutarate/2-oxoacid ferredoxin oxidoreductase subunit alpha: K750_05230; 2-oxoglutarate/2-oxoacid ferredoxin oxidoreductase subunit beta: K750_05235.
- Pyruvate <=> Acetyl-CoA. Pyruvate + CoA + Oxidized flavodoxin <=> Acetyl-CoA + CO2 + Reduced flavodoxin (R10866, EC 1.2.8.1). Catalysed by pyruvate synthase (flavodoxin) subunit B: K750_07155; pyruvate synthase (flavodoxin) subunit C: porC; pyruvate synthase (flavodoxin) subunit D: porD.
- Pyruvate <=> Phosphoenolpyruvate. ATP + Pyruvate + H2O <=> AMP + Phosphoenolpyruvate + Orthophosphate (R00199, EC 2.7.9.2). Catalysed by pyruvate, water dikinase: K750_07940.
- Acetate <=> Acetyl adenylate. ATP + Acetate <=> Diphosphate + Acetyl adenylate (R00316, EC 6.2.1.1). Catalysed by acetyl-CoA synthetase: K750_03580.
- Acetyl adenylate <=> Acetyl-CoA. Acetyl adenylate + CoA <=> AMP + Acetyl-CoA (R00236, EC 6.2.1.1). Catalysed by acetyl-CoA synthetase: K750_03580.
- Acetyl-CoA => Acetoacetyl-CoA. 2 Acetyl-CoA <=> CoA + Acetoacetyl-CoA (R00238, EC 2.3.1.9). Catalysed by acetyl-CoA C-acetyltransferase: K750_05730.
- Acetyl-CoA => Malonyl-CoA. ATP + Acetyl-CoA + HCO3- <=> ADP + Orthophosphate + Malonyl-CoA (R00742, EC 6.4.1.2). Catalysed by acetyl-CoA carboxylase, biotin carboxylase subunit: K750_07000; acetyl-CoA carboxylase carboxyl transferase subunit alpha: K750_05065; acetyl-CoA carboxylase carboxyl transferase subunit beta: K750_06550; acetyl-CoA carboxylase biotin carboxyl carrier protein: K750_06995.
- (R)-Lactate => Pyruvate. (R)-Lactate + Acceptor <=> Pyruvate + Reduced acceptor (R00297, EC 1.1.99.6). Catalysed by D-lactate dehydrogenase: K750_02345.
- (S)-Malate <=> Fumarate. (S)-Malate <=> Fumarate + H2O (R01082, EC 4.2.1.2). Catalysed by fumarate hydratase, class II: fumC (K750_01810).
- Fumarate => Succinate. Quinone + Succinate <=> Hydroquinone + Fumarate (R02164, EC 1.3.5.1). Catalysed by succinate dehydrogenase flavoprotein subunit: K750_07595; succinate dehydrogenase iron-sulfur subunit: frdB (K750_07600); succinate dehydrogenase subunit C: K750_07590.
- (S)-Malate <=> Oxaloacetate. (S)-Malate + FAD <=> Oxaloacetate + FADH2 (R01257, EC 1.1.5.4). Catalysed by malate dehydrogenase (quinone): K750_09375.
- Ethanol <=> Acetaldehyde. Ethanol + NADP+ <=> Acetaldehyde + NADPH + H+ (R00746, EC 1.1.1.2). Catalysed by alcohol dehydrogenase (NADP+): K750_07115.
- (R)-S-Lactoylglutathione => (R)-Lactate. (R)-S-Lactoylglutathione + H2O <=> Glutathione + (R)-Lactate (R01736, EC 3.1.2.6). Catalysed by hydroxyacylglutathione hydrolase: K750_04875.

Compounds on the reference map, across all species
Pyruvate; Acetyl-CoA; Acetate; Oxaloacetate; Succinate; Formate; Thiamin diphosphate; Phosphoenolpyruvate; Malonyl-CoA; Acetaldehyde; Fumarate; (S)-Malate; (S)-Lactate; Acetyl phosphate; (R)-Lactate; Acetoacetyl-CoA; (S)-Lactaldehyde; Ethanol; Methylglyoxal; (R)-Lactaldehyde; (R)-2-Hydroxybutane-1,2,4-tricarboxylate; (R)-2-Ethylmalate; alpha-Isopropylmalate; Acetylenedicarboxylate; (R)-S-Lactoylglutathione; 2-Hydroxyethylenedicarboxylate; 2-(alpha-Hydroxyethyl)thiamine diphosphate; Acetyl adenylate; 2-Propylmalate; Enzyme N6-(lipoyl)lysine; Enzyme N6-(dihydrolipoyl)lysine; [Dihydrolipoyllysine-residue acetyltransferase] S-acetyldihydrolipoyllysine

Modules complete in this genome
- Pyruvate oxidation, pyruvate => acetyl-CoA (M00307)

Related pathways
- Glycolysis / Gluconeogenesis; Citrate cycle (TCA cycle); Fatty acid biosynthesis; Alanine, aspartate and glutamate metabolism; Glycine, serine and threonine metabolism; Valine, leucine and isoleucine biosynthesis; Lysine biosynthesis; Glyoxylate and dicarboxylate metabolism; Propanoate metabolism; Butanoate metabolism; Nicotinate and nicotinamide metabolism
